Path2Models BMID000000141375: Glyoxylate and dicarboxylate metabolism
Organism: Yersinia pestis bv. Antiqua (strain Nepal516)
24 reactions and 26 genes.
The model assigns no subsystems; reactions are grouped by the KEGG pathway of their KEGG reaction, so a group may be only a fragment of its pathway. Arrows are two-way because the pipeline did not curate directions.

reaction | equation | compartment | EC | gene rule | PMID
MNXR30609_i: isocitrate hydro-lyase (cis-aconitate-forming) | H2O + cis-aconitate(3-) <-> isocitrate(3-) | intracellular | 4.2.1.3 | YPN_0673 or YPN_1689 | -
MNXR31733_i: isocitrate glyoxylate-lyase (succinate-forming) | isocitrate(3-) <-> succinate(2-) + glyoxylate | intracellular | 4.1.3.1 | YPN_0015 | -
MNXR3388_i: acetyl-CoA:glyoxylate C-acetyltransferase (thioester-hydrolysing, carboxymethyl-forming) | H2O + acetyl-CoA(4-) + glyoxylate <-> H(+) + CoA + (S)-malate | intracellular | 2.3.3.9, 4.1.3.2 | YPN_0014 | -
MNXR3464_i: (S)-malate:NAD+ oxidoreductase | H(+) + NADH(2-) + oxaloacetate <-> NAD(+) + (S)-malate | intracellular | 1.1.1.299, 1.1.1.37, 1.1.1.38 | YPN_3260 | -
MNXR2769_i: D-Glycerate:NAD+ 2-oxidoreductase | H(+) + NADH(2-) + 3-hydroxypyruvate <-> D-glycerate + NAD(+) | intracellular | 1.1.1.26, 1.1.1.29, 1.1.1.79, 1.1.1.81 | YPN_2131 | -
MNXR2756_i: ATP:(R)-glycerate 3-phosphotransferase | H(+) + 3-phospho-D-glycerate + ADP <-> D-glycerate + ATP | intracellular | 2.7.1.31 | YPN_3630 | -
MNXR3016_i: D-Glycerate:NADP+ 2-oxidoreductase | H(+) + 3-hydroxypyruvate + NADPH <-> D-glycerate + NADP(+) | intracellular | 1.1.1.79, 1.1.1.81, 1.1.1.92 | YPN_2131 | -
MNXR5147_i: (R)-Glycerate:NAD+ oxidoreductase | H(+) + NADH(2-) + 2-hydroxy-3-oxopropanoate <-> D-glycerate + NAD(+) | intracellular | 1.1.1.-, 1.1.1.60 | YPN_3523 | -
MNXR6034_i: (R)-Glycerate:NADP+ oxidoreductase | H(+) + 2-hydroxy-3-oxopropanoate + NADPH <-> D-glycerate + NADP(+) | intracellular | 1.1.1.60 | YPN_3523 | -
MNXR2200_i: Formate:NAD+ oxidoreductase | formate + NAD(+) <-> NADH(2-) + CO(2) | intracellular | 1.2.1.2 | YPN_3326 or YPN_3703 or YPN_3704 or YPN_3705 or YPN_3706 | -
MNXR2758_i: glycine synthase | glycine + (6S)-5,6,7,8-tetrahydrofolate + NAD(+) <-> NADH(2-) + CO(2) + NH4(+) + (6R)-5,10-methylenetetrahydrofolate | intracellular | 1.4.4.2, 1.8.1.4, 2.1.2.10 | YPN_3105 or YPN_3106 | -
MNXR2619_i: 5,10-Methylenetetrahydrofolate:glycine hydroxymethyltransferase | (6R)-5,10-methylenetetrahydrofolate + H2O + glycine <-> L-serine + (6S)-5,6,7,8-tetrahydrofolate | intracellular | 2.1.2.1 | YPN_1232 or YPN_3106 | -
MNXR5465_i: L-Serine:glyoxylate aminotransferase | L-serine + glyoxylate <-> glycine + 3-hydroxypyruvate | intracellular | 2.6.1.45 | YPN_1232 | -
MNXR3014_i: hydroxypyruvate aldose-ketose-isomerase | 3-hydroxypyruvate <-> 2-hydroxy-3-oxopropanoate | intracellular | 5.3.1.22 | YPN_2740 | -
MNXR2317_i: 10-Formyltetrahydrofolate amidohydrolase | H2O + 10-formyltetrahydrofolate(2-) <-> H(+) + formate + (6S)-5,6,7,8-tetrahydrofolate | intracellular | 3.5.1.10 | YPN_1638 | -
MNXR7120_i: meso-tartrate:NAD+ oxidoreductase | H(+) + NADH(2-) + 2-hydroxy-3-oxosuccinate(2-) <-> (2R,3S)-tartrate + NAD(+) | intracellular | 1.1.1.93, 1.3.1.7 | YPN_2090 | -
MNXR16467_i: R06180 | H(+) + NADH(2-) + 2-hydroxy-3-oxosuccinate(2-) <-> NAD(+) + L-tartrate | intracellular | 1.1.1.93 | YPN_2090 | -
MNXR32767_i: L-Glutamate:ammonia ligase (ADP-forming) | H(+) + L-glutamine zwitterion + ADP + phosphate <-> NH4(+) + ATP + L-glutamate | intracellular | 6.3.1.2 | YPN_0251 or YPN_3147 | -
MNXR1487_i: 4-hydroxy-2-oxoglutarate glyoxylate-lyase (pyruvate-forming) | pyruvate + glyoxylate <-> 4-hydroxy-2-oxoglutarate(2-) | intracellular | 4.1.1.3, 4.1.2.14, 4.1.3.16 | YPN_1544 | -
MNXR443_i: citrate hydro-lyase (cis-aconitate-forming) | H2O + cis-aconitate(3-) <-> citrate | intracellular | 4.2.1.3, 4.2.1.4 | YPN_0673 or YPN_1689 | -
MNXR1298_i: acetyl-CoA:oxaloacetate C-acetyltransferase (thioester-hydrolysing) | H2O + acetyl-CoA(4-) + oxaloacetate <-> H(+) + CoA + citrate | intracellular | 2.3.3.1, 2.3.3.3, 4.1.3.7 | YPN_2890 | -
MNXR4193_i: 2-Phosphoglycolate phosphohydrolase | H2O + 2-phosphonatoglycolate(3-) <-> glycolate + phosphate | intracellular | 3.1.3.18 | YPN_3909 | -
MNXR13127_i: D-Ribulose 1,5-bisphosphate oxygenase | 2 H(+) + 3-phospho-D-glycerate + 2-phosphonatoglycolate(3-) <-> D-ribulose 1,5-bisphosphate(4-) + dioxygen | intracellular | 4.1.1.-, 4.1.1.39 | YPN_0177 | -
MNXR1045_i: hydrogen-peroxide:hydrogen-peroxide oxidoreductase | 2 H2O + dioxygen <-> 2 hydrogen peroxide | intracellular | 1.11.1.21, 1.11.1.6 | YPN_2770 | -

Genes: YPN_0673, YPN_1689, YPN_2890, YPN_3260, YPN_0251, YPN_3147, YPN_3630, YPN_1232, YPN_3106, YPN_2131, YPN_0014, YPN_2740, YPN_1544, YPN_0015, YPN_1638, YPN_3326, YPN_3703, YPN_3704, YPN_3705, YPN_3706, YPN_3523, YPN_2090, YPN_3909, YPN_3105, YPN_2770, YPN_0177